combined_model (LewisLabUCSD/celegans_reconciliation): N-Glycan Biosynthesis
Organism: an organism or community that the file does not name
5 reactions and 3 genes.

1. dehydrodolichol diphosphate phosphatase (RCC0029)
   H2O + Dehydrodolichol diphosphate, n=18 → H+ + Phosphate + Dehydrodolichol phosphate, n=18  (cytosol)
   Genes: unknown gene

2. dehydrodolichol phosphate phosphatase (RCC0030)
   H2O + Dehydrodolichol phosphate, n=18 → Phosphate + Dehydrodolichol, n=18  (cytosol)
   Genes: unknown gene

3. Polyprenol reductase (RCC0031)
   H+ + NADPH + Dehydrodolichol, n=18 → NADP+ + Dolichol  (cytosol)
   Genes: B0024.13

4. Dolichol kinase (RC01018)
   CTP + Dolichol → H+ + CDP + Dolichol phosphate  (cytosol)
   Genes: Y56A3A.36

5. Dolichyl phosphate demand (DMN0075)
   Dolichol phosphate →  (cytosol)
   Genes: NA

Genes: B0024.13, Y56A3A.36, NA